One subsystem of Path2Models BMID000000142227, a genome-scale metabolic model of Salmonella enterica subsp. enterica serovar Javiana str. CFSAN001992: 18 reactions and 17 genes.
The model assigns no subsystems; reactions are grouped by the KEGG pathway of their KEGG reaction, so a group may be only a fragment of its pathway. Arrows are two-way because the pipeline did not curate directions.

- H(+) + AMP + Holo-[carboxylase] <=> biotinyl-5'-AMP + Apo-[carboxylase] in the intracellular. Biotinyl-5'-AMP:apo-[carboxylase] ligase (AMP-forming) (EC 6.3.4.10, 6.3.4.11, 6.3.4.15, 6.3.4.9), encoded by CFSAN001992_13030.
- H(+) + ATP + biotin <=> diphosphate(3-) + biotinyl-5'-AMP in the intracellular. biotin:CoA ligase (AMP-forming) (EC 6.2.1.11, 6.3.4.10, 6.3.4.11, 6.3.4.15, 6.3.4.9), encoded by CFSAN001992_13030.
- diphosphate(3-) + AMP + pimeloyl-CoA(5-) <=> CoA + pimelate(2-) + ATP in the intracellular. 6-Carboxyhyxanoate:CoA ligase (AMP-forming) (EC 6.2.1.14), encoded by MetaCyc_GH9O_2721_MONOMER.
- 3 H(+) + dethiobiotin(1-) + ADP + phosphate <=> 7,8-diaminononanoate cation + CO(2) + ATP in the intracellular. 7,8-Diaminononanoate:carbon-dioxide cyclo-ligase (EC 6.3.3.3), encoded by CFSAN001992_04135 or CFSAN001992_07440 or MetaCyc_GH9O_1819_MONOMER or MetaCyc_GH9O_2719_MONOMER.
- H(+) + L-alanine zwitterion + pimeloyl-CoA(5-) <=> 8-amino-7-oxononanoic acid zwitterion + CoA + CO(2) in the intracellular. 6-Carboxyhexanoyl-CoA:L-alanine C-carboxyhexanoyltransferase (decarboxylating) (EC 2.3.1.47), encoded by CFSAN001992_07450 or MetaCyc_GH9O_2721_MONOMER.
- 8-amino-7-oxononanoic acid zwitterion + S-adenosyl-L-methionine <=> 7,8-diaminononanoate cation + S-adenosyl-4-methylthio-2-oxobutanoate in the intracellular. S-Adenosyl-L-methionine:8-amino-7-oxononanoate aminotransferase (EC 2.6.1.62), encoded by CFSAN001992_07460 or MetaCyc_GH9O_2723_MONOMER.
- 8-amino-7-oxononanoic acid zwitterion + CO(2) + holo-[acyl-carrier protein] <=> Pimelyl-[acyl-carrier protein] + L-alanine zwitterion in the intracellular. RXN-11484.c (EC 2.3.1.47), encoded by CFSAN001992_07450.
- Pimelyl-[acyl-carrier protein] + methanol <=> Pimelyl-[acyl-carrier protein] methyl ester + H2O in the intracellular. pimelyl-[acyl-carrier protein] methyl ester hydrolase (EC 3.1.1.85), encoded by CFSAN001992_16035.
- H(+) + NADPH + Enoylpimeloyl-[acp] methyl ester <=> Pimelyl-[acyl-carrier protein] methyl ester + NADP(+) in the intracellular. pimelyl-[acyl-carrier protein]-methyl-ester:NADP+ oxidoreductase (EC 1.3.1.10), encoded by CFSAN001992_02995.
- H(+) + NADPH + 3-Ketoglutaryl-[acp] methyl ester <=> NADP(+) + 3-Hydroxyglutaryl-[acp] methyl ester in the intracellular. 3-hydroxyglutaryl-[acp]-methyl-ester:NADP+ oxidoreductase (EC 1.1.1.100), encoded by CFSAN001992_05665.
- H2O + Enoylglutaryl-[acp] methyl ester <=> 3-Hydroxyglutaryl-[acp] methyl ester in the intracellular. 3-hydroxyglutaryl-[acp]-methyl-ester hydro-lyase (EC 4.2.1.59), encoded by CFSAN001992_09840.
- H(+) + NADPH + Enoylglutaryl-[acp] methyl ester <=> NADP(+) + Glutaryl-[acp] methyl ester in the intracellular. glutaryl-[acp]-methyl-ester:NADP+ oxidoreductase (EC 1.3.1.10), encoded by CFSAN001992_02995.
- CO(2) + holo-[acyl-carrier protein] + 3-Ketopimeloyl-[acp] methyl ester <=> carboxyacetyl-[acyl-carrier protein] + Glutaryl-[acp] methyl ester in the intracellular. glutaryl-[acp]-methyl-ester:malonyl-[acyl-carrier protein] C-acyltransferase (decarboxylating) (EC 2.3.1.179, 2.3.1.41), encoded by CFSAN001992_21700 or CFSAN001992_05655.
- H(+) + S-adenosyl-L-homocysteine + Malonyl-[acp] methyl ester <=> S-adenosyl-L-methionine + carboxyacetyl-[acyl-carrier protein] in the intracellular. S-adenosyl-L-methionine:malonyl-CoA O-methyltransferase (EC 2.1.1.197), encoded by CFSAN001992_07445.
- 2 H(+) + dethiobiotin(1-) + 2 S-adenosyl-L-methionine + 2 e(-) + a sulfur acceptor <=> biotin + 2 5'-deoxyadenosine + 2 L-methionine zwitterion in the intracellular. dethiobiotin:sulfur sulfurtransferase (EC 2.8.1.6), encoded by CFSAN001992_07455.
- CO(2) + holo-[acyl-carrier protein] + 3-Ketoglutaryl-[acp] methyl ester <=> carboxyacetyl-[acyl-carrier protein] + Malonyl-[acp] methyl ester in the intracellular. malonyl-[acyl-carrier protein]-methyl-ester:malonyl-[acyl-carrier protein] C-acyltransferase (EC 2.3.1.179, 2.3.1.41), encoded by CFSAN001992_21700 or CFSAN001992_05655.
- H(+) + NADPH + 3-Ketopimeloyl-[acp] methyl ester <=> NADP(+) + 3-Hydroxypimeloyl-[acp] methyl ester in the intracellular. 3-hydroxypimeloyl-[acp]-methyl-ester:NADP+ oxidoreductase (EC 1.1.1.100), encoded by CFSAN001992_05665.
- H2O + Enoylpimeloyl-[acp] methyl ester <=> 3-Hydroxypimeloyl-[acp] methyl ester in the intracellular. 3-hydroxypimeloyl-[acp]-methyl-ester hydro-lyase (EC 4.2.1.59), encoded by CFSAN001992_09840.

Subsystem: Biotin metabolism